One subsystem of AGORA 1.03 Campylobacter coli JV20, a genome-scale metabolic model of Campylobacter coli JV20: 9 reactions and 7 genes.

- chorismate + L-glutamine → anthranilate + L-glutamate(1-) + H+ + pyruvate in the cytosol. anthranilate synthase (EC 4.1.3.27), encoded by 864566.3.peg.1275 and 864566.3.peg.1276.
- anthranilate + 5-Phospho-alpha-D-ribose 1-diphosphate → Diphosphate + N-(5-Phospho-D-ribosyl)anthranilate in the cytosol. anthranilate phosphoribosyltransferase (EC 2.4.2.18), encoded by 864566.3.peg.1276.
- N-(5-Phospho-D-ribosyl)anthranilate ⇌ 1-(2-Carboxyphenylamino)-1-deoxy-D-ribulose 5-phosphate in the cytosol. phosphoribosylanthranilate isomerase (EC 5.3.1.24), encoded by 864566.3.peg.1277.
- 1-(2-Carboxyphenylamino)-1-deoxy-D-ribulose 5-phosphate + H+ → C-(3-Indolyl)-glycerol 3-phosphate + CO2 + H2O in the cytosol. indole-3-glycerol-phosphate synthase (EC 4.1.1.48), encoded by 864566.3.peg.1426.
- C-(3-Indolyl)-glycerol 3-phosphate + L-serine → Glyceraldehyde 3-phosphate + H2O + L-tryptophan in the cytosol. tryptophan synthase (indoleglycerol phosphate) (EC 4.2.1.20), encoded by 864566.3.peg.1278 and 864566.3.peg.1279.
- 2-Oxoglutarate + L-tryptophan ⇌ L-glutamate(1-) + Indolepyruvate in the cytosol. tryptophan transaminase (EC 2.6.1.27), encoded by 864566.3.peg.1245.
- C-(3-Indolyl)-glycerol 3-phosphate → Glyceraldehyde 3-phosphate + Indole in the cytosol. tryptophan synthase (indoleglycerol phosphate) (EC 4.1.2.8, 4.2.1.20), encoded by 864566.3.peg.1278 and 864566.3.peg.1279.
- Indole + L-serine → H2O + L-tryptophan in the cytosol. tryptophan synthase (indole) (EC 4.2.1.122, 4.2.1.20), encoded by 864566.3.peg.1278 and 864566.3.peg.1279.
- chorismate + Ammonium → anthranilate + H2O + H+ + pyruvate in the cytosol. anthranilate synthase 2 (EC 4.1.3.27), encoded by 864566.3.peg.1275 and 864566.3.peg.1276.

Subsystem: Tryptophan metabolism